# Degradation of aromatic compounds - Orrella dioscoreae
KEGG pathway odi01220
Organism: Orrella dioscoreae (Prokaryotes > Bacteria > Betaproteobacteria > Orrella)
Projected from a reference pathway through KEGG orthologs, so not all of it need apply to this organism.
Class: Pathway map

Reactions
* 2-Hydroxy-2,4-pentadienoate => 4-Hydroxy-2-oxopentanoate. 2-Hydroxy-2,4-pentadienoate + H2O <=> 4-Hydroxy-2-oxopentanoate (R02601, EC 4.2.1.80). Catalysed by 2-keto-4-pentenoate hydratase: ODI_R1483.
* 3-Carboxy-cis,cis-muconate => 2-Carboxy-2,5-dihydro-5-oxofuran-2-acetate. 2-Carboxy-2,5-dihydro-5-oxofuran-2-acetate <=> 3-Carboxy-cis,cis-muconate (R03307, EC 5.5.1.2). Catalysed by 3-carboxy-cis,cis-muconate cycloisomerase: ODI_R3472.
* 2-Carboxy-2,5-dihydro-5-oxofuran-2-acetate => 2-Oxo-2,3-dihydrofuran-5-acetate. 2-Carboxy-2,5-dihydro-5-oxofuran-2-acetate <=> 2-Oxo-2,3-dihydrofuran-5-acetate + CO2 (R03470, EC 4.1.1.44). Catalysed by 4-carboxymuconolactone decarboxylase: ODI_R1711.
* Phenol => 4-Hydroxybenzoate. 4-Hydroxybenzoate <=> Phenol + CO2 (R01238, EC 4.1.1.61). Catalysed by flavin prenyltransferase: ODI_R4148.
* epsilon-Caprolactone => 6-Hydroxyhexanoic acid. epsilon-Caprolactone + H2O <=> 6-Hydroxyhexanoic acid (R03751, EC 3.1.1.17). Catalysed by gluconolactonase: ODI_R0344, ODI_R4399.
* 1-Hydroxymethylnaphthalene => 1-Naphthaldehyde. 1-Hydroxymethylnaphthalene + NAD+ <=> 1-Naphthaldehyde + NADH + H+ (R06917, EC 1.1.1.1). Catalysed by S-(hydroxymethyl)glutathione dehydrogenase / alcohol dehydrogenase: ODI_R3570.
* (2-Naphthyl)methanol => 2-Naphthaldehyde. (2-Naphthyl)methanol + NAD+ <=> 2-Naphthaldehyde + NADH + H+ (R06927, EC 1.1.1.1). Catalysed by S-(hydroxymethyl)glutathione dehydrogenase / alcohol dehydrogenase: ODI_R3570.
